One subsystem of Rhodosporidium toruloides-GEM_v1.3.0 (ranaabarghout/kinGEMs), a genome-scale metabolic model of Rhodotorula toruloides NP11: 24 reactions and 28 genes.
The model file names no subsystems; reactions are grouped by the subsystem or pathway that their identifiers have in BiGG, VMH, KEGG or MetaCyc, so a group may be only a fragment of its pathway.

1. galactokinase, EC 2.7.1.6
   ATP + D-galactose -> ADP + alpha-D-galactose 1-phosphate + H+  (cytoplasm)
   Genes: RHTO_05737
   Note: Included by getModelFromHomology

2. galactose-1-phosphate uridylyltransferase, EC 2.7.7.12
   alpha-D-galactose 1-phosphate + H+ + UTP -> diphosphate + UDP-D-galactose  (cytoplasm)
   Genes: RHTO_06405
   Note: Included by getModelFromHomology

3. UDPglucose--hexose-1-phosphate uridylyltransferase, EC 2.7.7.12
   alpha-D-galactose 1-phosphate + UDP-D-glucose -> D-glucose 1-phosphate + UDP-D-galactose  (cytoplasm)
   Genes: RHTO_06405
   Note: Included by getModelFromHomology

4. UTP-glucose-1-phosphate uridylyltransferase, EC 2.7.7.9
   D-glucose 1-phosphate + H+ + UTP -> diphosphate + UDP-D-glucose  (cytoplasm)
   Genes: RHTO_06551
   Note: Included by getModelFromHomology

5. UDPglucose 4-epimerase, EC 5.1.3.2, 5.1.3.3
   UDP-D-glucose -> UDP-D-galactose  (cytoplasm)
   Genes: RHTO_00391
   Note: Included by getModelFromHomology

6. hexokinase (D-fructose:ATP), EC 2.7.1.1
   ATP + D-fructose -> ADP + D-fructose 6-phosphate + H+  (cytoplasm)
   Genes: RHTO_06072 or RHTO_06870
   Note: Included by getModelFromHomology

7. glutamine-fructose-6-phosphate transaminase, EC 2.6.1.16
   D-fructose 6-phosphate + L-glutamine -> alpha-D-glucosamine 6-phosphate + L-glutamate  (cytoplasm)
   Genes: RHTO_02328 or RHTO_02329
   Note: Included by getModelFromHomology

8. N-acetylglucosamine-6-phosphate synthase, EC 2.3.1.4
   acetyl-CoA + alpha-D-glucosamine 6-phosphate -> CoA + H+ + N-acetyl-D-glucosamine 6-phosphate  (cytoplasm)
   Genes: RHTO_04876
   Note: Included by getModelFromHomology

9. phosphoacetylglucosamine mutase, EC 5.4.2.3
   N-acetyl-D-glucosamine 6-phosphate -> N-acetyl-alpha-D-glucosamine 1-phosphate  (cytoplasm)
   Genes: RHTO_01639
   Note: Included by getModelFromHomology

10. UDP-N-acetylglucosamine diphosphorylase, EC 2.7.7.23
   H+ + N-acetyl-alpha-D-glucosamine 1-phosphate + UTP -> diphosphate + UDP-N-acetyl-alpha-D-glucosamine  (cytoplasm)
   Genes: RHTO_00287
   Note: Included by getModelFromHomology

11. chitin synthase, EC 2.4.1.16
   UDP-N-acetyl-alpha-D-glucosamine -> chitin + H+ + UDP  (cytoplasm)
   Genes: RHTO_00133 or RHTO_00456 or RHTO_02459 or RHTO_03900 or RHTO_03942 or RHTO_06603 or RHTO_07316 or RHTO_07980
   Note: Included by getModelFromHomology

12. chitin deacetylase, EC 3.5.1.41
   chitin [cytoplasm] + H2O [cytoplasm] -> acetate [cytoplasm] + chitosan [cell envelope] + H+ [cytoplasm]
   Genes: RHTO_07259
   Note: Included by getModelFromHomology

13. hexokinase (D-glucose:ATP), EC 2.7.1.1, 2.7.1.2
   ATP + D-glucose -> ADP + D-glucose 6-phosphate + H+  (cytoplasm)
   Genes: RHTO_06072 or RHTO_06870
   Note: Included by getModelFromHomology

14. glucose-6-phosphate isomerase, EC 5.3.1.9
   D-glucose 6-phosphate -> D-fructose 6-phosphate  (cytoplasm)
   Genes: RHTO_04058
   Note: Included by getModelFromHomology

15. phosphoglucomutase, EC 5.4.2.2
   D-glucose 6-phosphate -> D-glucose 1-phosphate  (cytoplasm)
   Genes: RHTO_07820
   Note: Included by getModelFromHomology

16. hexokinase (D-mannose:ATP), EC 2.7.1.1
   ATP + D-mannose -> ADP + D-mannose 6-phosphate + H+  (cytoplasm)
   Genes: RHTO_06072 or RHTO_06870
   Note: Included by getModelFromHomology

17. mannose-6-phosphate isomerase, EC 5.3.1.8
   D-mannose 6-phosphate -> D-fructose 6-phosphate  (cytoplasm)
   Genes: RHTO_04622
   Note: Included by getModelFromHomology

18. mannose-1-phosphate guanylyltransferase, EC 2.7.7.13
   D-mannose 1-phosphate + GTP + H+ -> diphosphate + GDP-alpha-D-mannose  (cytoplasm)
   Genes: RHTO_02463
   Note: Included by getModelFromHomology

19. phosphoglucosamine mutase, EC 5.4.2.3
   alpha-D-glucosamine 1-phosphate -> alpha-D-glucosamine 6-phosphate  (cytoplasm)
   Genes: RHTO_01639
   Note: Included by getModelFromHomology

20. phosphomannomutase, EC 5.4.2.8
   D-mannose 1-phosphate -> D-mannose 6-phosphate  (cytoplasm)
   Genes: RHTO_04193
   Note: Included by getModelFromHomology

21. phosphopentomutase, EC 5.4.2.2, 5.4.2.7
   alpha-D-ribose 1-phosphate(2-) -> ribose-5-phosphate  (cytoplasm)
   Genes: RHTO_01766 or RHTO_07820
   Note: Included by getModelFromHomology

22. NADH:ferricytochrome-b5 oxidoreductase, EC 1.6.2.2
   NADH + 2 Ferricytochrome b5 -> H+ + NAD + 2 Ferrocytochrome b5  (endoplasmic reticulum)
   Genes: RHTO_06231 or RHTO_06455
   Note: Included by getModelFromHomology

23. NADH-cytochrome b5 reductase 1 (EC 1.6.2.2) (Microsomal cytochrome b reductase) (P35)
   NADH + 2 Ferricytochrome b5 -> H+ + NAD + 2 Ferrocytochrome b5  (mitochondrion)
   Genes: RHTO_06231 or RHTO_06455
   Note: Included by getModelFromHomology

24. ATP:D-glucosamine 6-phosphotransferase, EC 2.7.1.1
   D-glucosamine + ATP -> ADP + alpha-D-glucosamine 6-phosphate + H+  (cytoplasm)
   Genes: RHTO_06072 or RHTO_06870
   Note: Included by getModelFromHomology

Genes: RHTO_07259, RHTO_00133, RHTO_00456, RHTO_02459, RHTO_03900, RHTO_03942, RHTO_06603, RHTO_07316, RHTO_07980, RHTO_05737, RHTO_06405, RHTO_04058, RHTO_02328, RHTO_02329, RHTO_06072, RHTO_06870, RHTO_02463, RHTO_04622, RHTO_04876, RHTO_01639, RHTO_07820, RHTO_04193, RHTO_01766, RHTO_00287, RHTO_00391, RHTO_06551, RHTO_06231, RHTO_06455

Subsystem: Amino sugar and nucleotide sugar metabolism